One subsystem of Latilactobacillus_curvatus_ELA214059__testmultiplegenomes.RAST.fbamodel (TheMEMOLab/SalmonMicrobialGenomeAtlas_SMGA), a genome-scale metabolic model of Latilactobacillus curvatus: 4 reactions and 5 genes.
The model file names no subsystems; reactions are grouped by the subsystem or pathway that their identifiers have in BiGG, VMH, KEGG or MetaCyc, so a group may be only a fragment of its pathway.

reaction | equation | compartment | EC | gene rule | PMID
hydrogen-peroxide:hydrogen-peroxide oxidoreductase | 2 H2O + O2 => 2 H2O2 | cytosol_0 | 1.11.1.21, 1.11.1.6 | Latilactobacillus_curvatus_ELA214059__testmultiplegenomes.RAST.CDS.1081 or Latilactobacillus_curvatus_ELA214059__testmultiplegenomes.RAST.CDS.1079 or Latilactobacillus_curvatus_ELA214059__testmultiplegenomes.RAST.CDS.1080 | -
Glycerate NAD plus oxidoreductase | NAD + Glycerate <=> NADH + H+ + Tartronate semialdehyde | cytosol_0 | 1.1.1.60 | Latilactobacillus_curvatus_ELA214059__testmultiplegenomes.RAST.CDS.1469 | -
Glycerate NADP plus oxidoreductase | NADP + Glycerate <=> NADPH + H+ + Tartronate semialdehyde | cytosol_0 | 1.1.1.60 | Latilactobacillus_curvatus_ELA214059__testmultiplegenomes.RAST.CDS.1469 | -
2-Phosphoglycolate phosphohydrolase | H2O + 2-Phosphoglycolate => Phosphate + Glycolate | cytosol_0 | 3.1.3.18 | Latilactobacillus_curvatus_ELA214059__testmultiplegenomes.RAST.CDS.1006 | -

Genes: Latilactobacillus_curvatus_ELA214059__testmultiplegenomes.RAST.CDS.1081, Latilactobacillus_curvatus_ELA214059__testmultiplegenomes.RAST.CDS.1079, Latilactobacillus_curvatus_ELA214059__testmultiplegenomes.RAST.CDS.1080, Latilactobacillus_curvatus_ELA214059__testmultiplegenomes.RAST.CDS.1469, Latilactobacillus_curvatus_ELA214059__testmultiplegenomes.RAST.CDS.1006

Subsystem: Glyoxylate and dicarboxylate metabolism